Lactobacillus_rhamnosus (ChildrenGutMicrobialGEMs): Pentose and glucuronate interconversions
Organism: Lacticaseibacillus rhamnosus
9 reactions.

- ATP + D-Lyxulose <-> ADP + D-Xylulose5-phosphate in the cyrosol. ATP:D-xylulose 5-phosphotransferase (EC 2.7.1.17), no gene assigned.
- L-ribulose-5-phosphate <-> D-Xylulose5-phosphate in the cyrosol. L-ribulose-5-phosphate 4-epimerase (EC 5.1.3.4), no gene assigned.
- D-Galacturonate <-> D-Tagaturonate in the cyrosol. D-Galacturonate ketol-isomerase (EC 5.3.1.12), no gene assigned.
- D-Mannonate -> H2O + 2-keto-3-deoxygluconate in the cyrosol. D-mannonate hydro-lyase (EC 4.2.1.8), no gene assigned.
- ATP + L-Lyxulose <-> ADP + L-Xylulose 1-phosphate in the cyrosol. ATP:L-rhamnulose 1-phosphotransferase (EC 2.7.1.5), no gene assigned.
- NAD + D-Mannonate <-> H+ + NADH + D-Fructuronate in the cyrosol. D-Mannonate:NAD+ 5-oxidoreductase (EC 1.1.1.57), no gene assigned.
- Glucuronate <-> D-Fructuronate in the cyrosol. D-Glucuronate ketol-isomerase (EC 5.3.1.12), no gene assigned.
- NADP + L-Lyxitol <-> H+ + NADPH + L-Arabinose in the cyrosol. L-Arabitol:NADP+ 1-oxidoreductase (EC 1.1.1.21), no gene assigned.
- Glucose-1-phosphate + UTP <-> PPi + UDP-glucose in the cyrosol. UTP:alpha-D-glucose-1-phosphate uridylyltransferase (EC 2.7.7.9), no gene assigned.